# Fatty acid metabolism - Chlamydia trachomatis A2497
KEGG pathway cra01212
Organism: Chlamydia trachomatis A2497 (Prokaryotes > Bacteria > Chlamydiota > Chlamydia)
Genes are placed on KEGG's reference pathway by orthology. The organism may not use every step.
Class: Pathway map

Fatty acid biosynthesis, elongation (module M00083, complete in this genome):
Step 1: Acetyl-[acyl-carrier protein] + Malonyl-[acyl-carrier protein] => Acetoacetyl-[acp]. Acetyl-[acyl-carrier protein] + Malonyl-[acyl-carrier protein] <=> Acetoacetyl-[acp] + CO2 + Acyl-carrier protein (R04355, EC 2.3.1.179). Catalysed by 3-oxoacyl-[acyl-carrier-protein] synthase II: CTO_0840.
Step 2: Acetoacetyl-[acp] => (3R)-3-Hydroxybutanoyl-[acyl-carrier protein]. (3R)-3-Hydroxybutanoyl-[acyl-carrier protein] + NADP+ <=> Acetoacetyl-[acp] + NADPH + H+ (R04533, EC 1.1.1.100). Catalysed by 3-oxoacyl-[acyl-carrier protein] reductase: CTO_0259.
Step 3: (3R)-3-Hydroxybutanoyl-[acyl-carrier protein] => But-2-enoyl-[acyl-carrier protein]. (3R)-3-Hydroxybutanoyl-[acyl-carrier protein] <=> But-2-enoyl-[acyl-carrier protein] + H2O (R04428, EC 4.2.1.59). Catalysed by 3-hydroxyacyl-[acyl-carrier-protein] dehydratase: CTO_0581.
Step 4: But-2-enoyl-[acyl-carrier protein] => Butyryl-[acp]. Butyryl-[acp] + NAD+ <=> But-2-enoyl-[acyl-carrier protein] + NADH + H+ (R04429, EC 1.3.1.9). Catalysed by enoyl-[acyl-carrier protein] reductase I: CTO_0110. Alternatively: Butyryl-[acp] + NADP+ <=> But-2-enoyl-[acyl-carrier protein] + NADPH + H+ (R04430, EC 1.3.1.10). Catalysed by enoyl-[acyl-carrier protein] reductase I: CTO_0110.
Step 5: Butyryl-[acp] + Malonyl-[acyl-carrier protein] => 3-Oxohexanoyl-[acp]. Butyryl-[acp] + Malonyl-[acyl-carrier protein] <=> 3-Oxohexanoyl-[acp] + CO2 + Acyl-carrier protein (R04952, EC 2.3.1.179). Catalysed by 3-oxoacyl-[acyl-carrier-protein] synthase II: CTO_0840.
Step 6: 3-Oxohexanoyl-[acp] => (3R)-3-Hydroxyhexanoyl-[acyl-carrier protein]. (3R)-3-Hydroxyhexanoyl-[acyl-carrier protein] + NADP+ <=> 3-Oxohexanoyl-[acp] + NADPH + H+ (R04953, EC 1.1.1.100). Catalysed by 3-oxoacyl-[acyl-carrier protein] reductase: CTO_0259.
Step 7: (3R)-3-Hydroxyhexanoyl-[acyl-carrier protein] => trans-Hex-2-enoyl-[acp]. (3R)-3-Hydroxyhexanoyl-[acyl-carrier protein] <=> trans-Hex-2-enoyl-[acp] + H2O (R04954, EC 4.2.1.59). Catalysed by 3-hydroxyacyl-[acyl-carrier-protein] dehydratase: CTO_0581.
Step 8: trans-Hex-2-enoyl-[acp] => Hexanoyl-[acp]. Hexanoyl-[acp] + NAD+ <=> trans-Hex-2-enoyl-[acp] + NADH + H+ (R04955, EC 1.3.1.9). Catalysed by enoyl-[acyl-carrier protein] reductase I: CTO_0110. Alternatively: Hexanoyl-[acp] + NADP+ <=> trans-Hex-2-enoyl-[acp] + NADPH + H+ (R04956, EC 1.3.1.10). Catalysed by enoyl-[acyl-carrier protein] reductase I: CTO_0110.
Step 9: Hexanoyl-[acp] + Malonyl-[acyl-carrier protein] => 3-Oxooctanoyl-[acp]. Hexanoyl-[acp] + Malonyl-[acyl-carrier protein] <=> 3-Oxooctanoyl-[acp] + CO2 + Acyl-carrier protein (R04957, EC 2.3.1.179). Catalysed by 3-oxoacyl-[acyl-carrier-protein] synthase II: CTO_0840.
Step 10: 3-Oxooctanoyl-[acp] => (3R)-3-Hydroxyoctanoyl-[acyl-carrier protein]. (3R)-3-Hydroxyoctanoyl-[acyl-carrier protein] + NADP+ <=> 3-Oxooctanoyl-[acp] + NADPH + H+ (R04536, EC 1.1.1.100). Catalysed by 3-oxoacyl-[acyl-carrier protein] reductase: CTO_0259.
Step 11: (3R)-3-Hydroxyoctanoyl-[acyl-carrier protein] => trans-Oct-2-enoyl-[acp]. (3R)-3-Hydroxyoctanoyl-[acyl-carrier protein] <=> trans-Oct-2-enoyl-[acp] + H2O (R04537, EC 4.2.1.59). Catalysed by 3-hydroxyacyl-[acyl-carrier-protein] dehydratase: CTO_0581.
Step 12: trans-Oct-2-enoyl-[acp] => Octanoyl-[acp]. Octanoyl-[acp] + NAD+ <=> trans-Oct-2-enoyl-[acp] + NADH + H+ (R04958, EC 1.3.1.9). Catalysed by enoyl-[acyl-carrier protein] reductase I: CTO_0110. Alternatively: Octanoyl-[acp] + NADP+ <=> trans-Oct-2-enoyl-[acp] + NADPH + H+ (R04959, EC 1.3.1.10). Catalysed by enoyl-[acyl-carrier protein] reductase I: CTO_0110.
Step 13: Octanoyl-[acp] + Malonyl-[acyl-carrier protein] => 3-Oxodecanoyl-[acp]. Octanoyl-[acp] + Malonyl-[acyl-carrier protein] <=> 3-Oxodecanoyl-[acp] + CO2 + Acyl-carrier protein (R04960, EC 2.3.1.179). Catalysed by 3-oxoacyl-[acyl-carrier-protein] synthase II: CTO_0840.
Step 14: 3-Oxodecanoyl-[acp] => (3R)-3-Hydroxydecanoyl-[acyl-carrier protein]. (3R)-3-Hydroxydecanoyl-[acyl-carrier protein] + NADP+ <=> 3-Oxodecanoyl-[acp] + NADPH (R04534, EC 1.1.1.100). Catalysed by 3-oxoacyl-[acyl-carrier protein] reductase: CTO_0259.
Step 15: (3R)-3-Hydroxydecanoyl-[acyl-carrier protein] => trans-Dec-2-enoyl-[acp]. (3R)-3-Hydroxydecanoyl-[acyl-carrier protein] <=> trans-Dec-2-enoyl-[acp] + H2O (R04535, EC 4.2.1.59). Catalysed by 3-hydroxyacyl-[acyl-carrier-protein] dehydratase: CTO_0581.
Step 16: trans-Dec-2-enoyl-[acp] => Decanoyl-[acp]. Decanoyl-[acp] + NAD+ <=> trans-Dec-2-enoyl-[acp] + NADH + H+ (R04961, EC 1.3.1.9). Catalysed by enoyl-[acyl-carrier protein] reductase I: CTO_0110. Alternatively: Decanoyl-[acp] + NADP+ <=> trans-Dec-2-enoyl-[acp] + NADPH + H+ (R04962, EC 1.3.1.10). Catalysed by enoyl-[acyl-carrier protein] reductase I: CTO_0110.
Step 17: Decanoyl-[acp] + Malonyl-[acyl-carrier protein] => 3-Oxododecanoyl-[acp]. Decanoyl-[acp] + Malonyl-[acyl-carrier protein] <=> 3-Oxododecanoyl-[acp] + CO2 + Acyl-carrier protein (R04963, EC 2.3.1.179). Catalysed by 3-oxoacyl-[acyl-carrier-protein] synthase II: CTO_0840.
Step 18: 3-Oxododecanoyl-[acp] => (3R)-3-Hydroxydodecanoyl-[acyl-carrier protein]. (3R)-3-Hydroxydodecanoyl-[acyl-carrier protein] + NADP+ <=> 3-Oxododecanoyl-[acp] + NADPH + H+ (R04964, EC 1.1.1.100). Catalysed by 3-oxoacyl-[acyl-carrier protein] reductase: CTO_0259.
Step 19: (3R)-3-Hydroxydodecanoyl-[acyl-carrier protein] => trans-Dodec-2-enoyl-[acp]. (3R)-3-Hydroxydodecanoyl-[acyl-carrier protein] <=> trans-Dodec-2-enoyl-[acp] + H2O (R04965, EC 4.2.1.59). Catalysed by 3-hydroxyacyl-[acyl-carrier-protein] dehydratase: CTO_0581.
Step 20: trans-Dodec-2-enoyl-[acp] => Dodecanoyl-[acyl-carrier protein]. Dodecanoyl-[acyl-carrier protein] + NAD+ <=> trans-Dodec-2-enoyl-[acp] + NADH + H+ (R04724, EC 1.3.1.9). Catalysed by enoyl-[acyl-carrier protein] reductase I: CTO_0110. Alternatively: Dodecanoyl-[acyl-carrier protein] + NADP+ <=> trans-Dodec-2-enoyl-[acp] + NADPH + H+ (R04725, EC 1.3.1.10). Catalysed by enoyl-[acyl-carrier protein] reductase I: CTO_0110.
Step 21: Dodecanoyl-[acyl-carrier protein] + Malonyl-[acyl-carrier protein] => 3-Oxotetradecanoyl-[acp]. Dodecanoyl-[acyl-carrier protein] + Malonyl-[acyl-carrier protein] <=> 3-Oxotetradecanoyl-[acp] + CO2 + Acyl-carrier protein (R04726, EC 2.3.1.179). Catalysed by 3-oxoacyl-[acyl-carrier-protein] synthase II: CTO_0840.
Step 22: 3-Oxotetradecanoyl-[acp] => (3R)-3-Hydroxytetradecanoyl-[acyl-carrier protein]. (3R)-3-Hydroxytetradecanoyl-[acyl-carrier protein] + NADP+ <=> 3-Oxotetradecanoyl-[acp] + NADPH + H+ (R04566, EC 1.1.1.100). Catalysed by 3-oxoacyl-[acyl-carrier protein] reductase: CTO_0259.
Step 23: (3R)-3-Hydroxytetradecanoyl-[acyl-carrier protein] => trans-Tetradec-2-enoyl-[acp]. (3R)-3-Hydroxytetradecanoyl-[acyl-carrier protein] <=> trans-Tetradec-2-enoyl-[acp] + H2O (R04568, EC 4.2.1.59). Catalysed by 3-hydroxyacyl-[acyl-carrier-protein] dehydratase: CTO_0581.
Step 24: trans-Tetradec-2-enoyl-[acp] => Tetradecanoyl-[acp]. Tetradecanoyl-[acp] + NAD+ <=> trans-Tetradec-2-enoyl-[acp] + NADH + H+ (R04966, EC 1.3.1.9). Catalysed by enoyl-[acyl-carrier protein] reductase I: CTO_0110. Alternatively: Tetradecanoyl-[acp] + NADP+ <=> trans-Tetradec-2-enoyl-[acp] + NADPH + H+ (R04967, EC 1.3.1.10). Catalysed by enoyl-[acyl-carrier protein] reductase I: CTO_0110.
Step 25: Tetradecanoyl-[acp] + Malonyl-[acyl-carrier protein] => 3-Oxohexadecanoyl-[acp]. Tetradecanoyl-[acp] + Malonyl-[acyl-carrier protein] <=> 3-Oxohexadecanoyl-[acp] + CO2 + Acyl-carrier protein (R04968, EC 2.3.1.179). Catalysed by 3-oxoacyl-[acyl-carrier-protein] synthase II: CTO_0840.
Step 26: 3-Oxohexadecanoyl-[acp] => (3R)-3-Hydroxypalmitoyl-[acyl-carrier protein]. (3R)-3-Hydroxypalmitoyl-[acyl-carrier protein] + NADP+ <=> 3-Oxohexadecanoyl-[acp] + NADPH + H+ (R04543, EC 1.1.1.100). Catalysed by 3-oxoacyl-[acyl-carrier protein] reductase: CTO_0259.
Step 27: (3R)-3-Hydroxypalmitoyl-[acyl-carrier protein] => trans-Hexadec-2-enoyl-[acp]. (3R)-3-Hydroxypalmitoyl-[acyl-carrier protein] <=> trans-Hexadec-2-enoyl-[acp] + H2O (R04544, EC 4.2.1.59). Catalysed by 3-hydroxyacyl-[acyl-carrier-protein] dehydratase: CTO_0581.
Step 28: trans-Hexadec-2-enoyl-[acp] => Hexadecanoyl-[acp]. Hexadecanoyl-[acp] + NAD+ <=> trans-Hexadec-2-enoyl-[acp] + NADH + H+ (R04969, EC 1.3.1.9). Catalysed by enoyl-[acyl-carrier protein] reductase I: CTO_0110. Alternatively: Hexadecanoyl-[acp] + NADP+ <=> trans-Hexadec-2-enoyl-[acp] + NADPH + H+ (R04970, EC 1.3.1.10). Catalysed by enoyl-[acyl-carrier protein] reductase I: CTO_0110.

Fatty acid biosynthesis, initiation (module M00082, complete in this genome):
Step 1: Acetyl-CoA => Malonyl-CoA. ATP + Acetyl-CoA + HCO3- <=> ADP + Orthophosphate + Malonyl-CoA (R00742, EC 6.4.1.2). Catalysed by acetyl-CoA carboxylase, biotin carboxylase subunit: CTO_0131; acetyl-CoA carboxylase carboxyl transferase subunit alpha: CTO_0287; acetyl-CoA carboxylase carboxyl transferase subunit beta: CTO_0315; acetyl-CoA carboxylase biotin carboxyl carrier protein: CTO_0130.
Step 2: Malonyl-CoA => Malonyl-[acyl-carrier protein]. Malonyl-CoA + Acyl-carrier protein <=> CoA + Malonyl-[acyl-carrier protein] (R01626, EC 2.3.1.39). Catalysed by [acyl-carrier-protein] S-malonyltransferase: CTO_0260.
Step 3: From the substrate of step 1: Acetyl-CoA => Acetyl-[acyl-carrier protein]. Reaction R01624. No gene is listed for this step.
Step 4: Acetyl-[acyl-carrier protein] + Malonyl-[acyl-carrier protein] => Acetoacetyl-[acp]. Reaction R04355 (CTO_0840), as in step 1 of module M00083.
- Alternative to steps 3-4: Acetyl-CoA + Malonyl-[acyl-carrier protein] => Acetoacetyl-[acp]. Acetyl-CoA + Malonyl-[acyl-carrier protein] <=> Acetoacetyl-[acp] + CoA + CO2 (R10707, EC 2.3.1.180). Catalysed by 3-oxoacyl-[acyl-carrier-protein] synthase III: CTO_0261.

Further reactions:
- Hexadecanoyl-[acp] => 3-Oxostearoyl-[acp]. Hexadecanoyl-[acp] + Malonyl-[acyl-carrier protein] <=> 3-Oxostearoyl-[acp] + Acyl-carrier protein + CO2 (R07762, EC 2.3.1.179). Catalysed by 3-oxoacyl-[acyl-carrier-protein] synthase II: CTO_0840.
- 3-Oxostearoyl-[acp] => (3R)-3-Hydroxyoctadecanoyl-[acyl-carrier protein]. 3-Oxostearoyl-[acp] + NADPH + H+ <=> (3R)-3-Hydroxyoctadecanoyl-[acyl-carrier protein] + NADP+ (R07763, EC 1.1.1.100). Catalysed by 3-oxoacyl-[acyl-carrier protein] reductase: CTO_0259.
- (3R)-3-Hydroxyoctadecanoyl-[acyl-carrier protein] => (2E)-Octadecenoyl-[acp]. (3R)-3-Hydroxyoctadecanoyl-[acyl-carrier protein] <=> (2E)-Octadecenoyl-[acp] + H2O (R07764, EC 2.3.1.-, 4.2.1.-). Catalysed by 3-hydroxyacyl-[acyl-carrier-protein] dehydratase: CTO_0581.
- (2E)-Octadecenoyl-[acp] => Octadecanoyl-[acyl-carrier protein]. (2E)-Octadecenoyl-[acp] + NADH + H+ <=> Octadecanoyl-[acyl-carrier protein] + NAD+ (R07765, EC 1.3.1.9). Catalysed by enoyl-[acyl-carrier protein] reductase I: CTO_0110.

Modules complete in this genome:
- Fatty acid biosynthesis, initiation (M00082)
- Fatty acid biosynthesis, elongation (M00083)
